Sulfur relay system - Helicobacter pylori UM066
KEGG pathway hpyu04122
Organism: Helicobacter pylori UM066 (Prokaryotes > Bacteria > Campylobacterota > Helicobacter)
Derived from the reference map by orthology, which does not show that the pathway is active here.
Class: Genetic Information Processing > Folding, sorting and degradation

Interactions and regulation (reference wiring, genes placed by orthology)
Key: -> activation, -| inhibition, => induced expression, =| repressed expression, --- binding, -+- dissociation, ..> indirect effect, -/- lost interaction, ... state change.
K751_04680 [moaD] -> K751_04675 [MOCS2B]

Genes
K751_06335: cysteine desulfurase [K04487; EC 2.8.1.7]
K751_07695: ATP-binding protein [K00566; EC 2.8.1.13]
K751_00950: thiouridylase [K00566; EC 2.8.1.13]
K751_04675: molybdenum cofactor biosynthesis protein MoaE [K03635; EC 2.8.1.12]
K751_04680: molybdenum cofactor biosynthesis protein MoaD [K03636]
K751_04670: 4a-hydroxytetrahydrobiopterin dehydratase [K03831; EC 2.7.7.75]
